One subsystem of AGORA2 Salmonella enterica subsp enterica serovar Enteritidis str 648902 6 8, a genome-scale metabolic model of Salmonella enterica subsp enterica serovar Enteritidis str 648902 6 8, version 2.01: 16 reactions and 27 genes.

1. ADP:alpha-D-aldose-1-phosphate adenylyltransferase
   ADP + beta-L-Aldose 1-phosphate <-> ADP-aldose + phosphate  (cytosol)
   Genes: WP_001092251.1

2. Amide hydrolase
   Amide + H2O <-> R total + Ammonium  (cytosol)
   Genes: WP_000800208.1 or SEEE0268_RS33550

3. cyclic 2,3-diphosphoglycerate synthase
   2,3-bisphosphonato-D-glycerate(5-) + ATP + H+ <-> ADP + Cyclic 2,3-bisphospho-D-glycerate + phosphate  (cytosol)
   Genes: WP_001219253.1 or SEEE0268_RS37530

4. D-Glyceraldehyde 3-phosphate phosphatase
   L-arginine + Glyceraldehyde 3-phosphate <-> H+ + L-N2-(2-Carboxyethyl)arginine + phosphate  (cytosol)
   Genes: SEEE0268_RS35655 or WP_000357287.1

5. Carboxylic Acid Dissociation, EC 4.2.1.1
   CO2 + H2O <-> H+ + Bicarbonate  (cytosol)
   Genes: SEEE0268_RS35020 or WP_000651591.1

6. Peptidylproline Cis-Trans-Isomerase, EC 5.2.1.8
   Peptidylproline-(Omega=0) <-> Peptidylproline-(Omega=180)  (cytosol)
   Genes: WP_000861341.1 or WP_000969434.1

7. Aminoacyl-tRNA Aminoacylhydrolase, EC 3.1.1.29
   N-Substituted-Aminoacyl-tRNA + H2O -> N-Substituted-Amino-Acid + tRNA  (cytosol)
   Genes: SEEE0268_RS25985

8. 2-Oxo-acid carboxy-lyase
   2-Oxocarboxylate + H+ <-> Aldehyde + CO2  (cytosol)
   Genes: SEEE0268_RS27230

9. primary_alcohol:NAD+ oxidoreductase
   Primary alcohol + NAD+ <-> Aldehyde + H+ + NADH  (cytosol)
   Genes: WP_000645184.1 or SEEE0268_RS40405 or SEEE0268_RS39415 or WP_000152558.1 or WP_000864924.1 or SEEE0268_RS45220

10. alcohol:NAD+ oxidoreductase
   2-Hydroxymethylnaphthalene + NAD+ <-> 2-Naphthaldehyde + H+ + NADH  (cytosol)
   Genes: WP_000645184.1 or SEEE0268_RS40405 or SEEE0268_RS39415 or WP_000864924.1 or WP_000152558.1 or SEEE0268_RS45220

11. alcohol:NAD+ oxidoreductase
   1-Hydroxymethylnaphthalene + NAD+ <-> 1-Naphthaldehyde + H+ + NADH  (cytosol)
   Genes: SEEE0268_RS45220 or WP_000152558.1 or WP_000864924.1 or SEEE0268_RS39415 or SEEE0268_RS40405 or WP_000645184.1

12. Orthophosphoric-monoester phosphohydrolase (alkaline optimum)
   H2O + Phosphate monoester <-> H+ + alcohol + phosphate  (cytosol)
   Genes: WP_000217902.1 or WP_000985570.1

13. NAD+:peptide-diphthamide N-(ADP-D-ribosyl)transferase
   NAD+ + Peptide diphthamide <-> H+ + Nicotinamide + Peptide N-(ADP-D-ribosyl)diphthamide  (cytosol)
   Genes: WP_000477838.1 or SEEE0268_RS44780

14. [Acetyl-CoA carboxylase] phosphate phosphohydrolase
   [Acetyl-CoA carboxylase] phosphate + H2O <-> [Acetyl-CoA carboxylase] + H+ + phosphate  (cytosol)
   Genes: WP_000482226.1

15. Peroxidase (Multiple Substrates), EC 1.11.1.21, 1.11.1.6, 1.11.1.7
   Hydrogen peroxide + methanol -> formaldehyde + 2 H2O  (cytosol)
   Genes: (WP_000488349.1 or SEEE0268_RS33615) or (SEEE0268_RS33615 or WP_000244731.1)

16. Secondary_alcohol:NAD+ oxidoreductase
   Secondary alcohol + NAD+ <-> H+ + Ketone + NADH  (cytosol)
   Genes: SEEE0268_RS39415 or SEEE0268_RS40405 or WP_000645184.1 or SEEE0268_RS45220 or WP_000152558.1 or WP_000864924.1

Genes: WP_001092251.1, WP_000800208.1, SEEE0268_RS33550, WP_001219253.1, SEEE0268_RS37530, SEEE0268_RS35655, WP_000357287.1, SEEE0268_RS35020, WP_000651591.1, WP_000861341.1, WP_000969434.1, SEEE0268_RS25985, SEEE0268_RS27230, WP_000645184.1, SEEE0268_RS40405, SEEE0268_RS39415, WP_000864924.1, WP_000152558.1, SEEE0268_RS45220, WP_000217902.1, WP_000985570.1, WP_000477838.1, SEEE0268_RS44780, WP_000482226.1, WP_000488349.1, SEEE0268_RS33615, WP_000244731.1

Subsystem: Miscellaneous